De Novo Triacylglycerol Biosynthesis TG(18:3(9Z,12Z,15Z)/14:1(9Z)/18:3(9Z,12Z,15Z)) (SMP0025663, PW026538)

Organism: Homo sapiens
Category: Metabolic

Summary
A triglyceride (TG, triacylglycerol, TAG, or triacylglyceride) is an ester derived from glycerol and three fatty acids. Triglycerides are the main constituents of body fat in humans and other animals, as well as vegetable fat. They are also present in the blood to enable the bidirectional transference of adipose fat and blood glucose from the liver, and are a major component of human skin oils. (Wikipedia) De novo biosynthesis of triglycerides is also known as the phosphatidic acid pathway, and it is mainly associated with the liver and adipose tissue. All membrane-localized enzymes are coloured dark green in the image. First, dihydroxyacetone phosphate (or glycerone phosphate) from glycolysis is used by the cytosolic enzyme glycerol-3-phosphate dehydrogenase [NAD(+)] to synthesize sn-glycerol 3-phosphate. Second, the mitochondrial outer membrane enzyme glycerol-3-phosphate acyltransferase esterifies an acyl-group to the sn-1 position of sn-glycerol 3-phosphate to form 1-acyl-sn-glycerol 3-phosphate (lysophosphatidic acid or LPA). The next three steps are localized to the endoplasmic reticulum membrane. The enzyme 1-acyl-sn-glycerol-3-phosphate acyltransferase converts LPA into phosphatidic acid (1,2-diacyl-sn-glycerol 3-phosphate) by esterifying an acyl-group to the sn-2 position of the glycerol backbone. Next, magnesium-dependent phosphatidate phosphatase catalyzes the conversion of phosphatidic acid into diacylglycerol. Last, the enzyme diacylglycerol O-acyltransferase synthesizes triacylglycerol from diacylglycerol and a fatty acyl-CoA.

Reactions and transport
1. NADH + Dihydroxyacetone phosphate + Hydrogen Ion => NAD + Glycerol 3-phosphate; catalyst: Glycerol-3-phosphate dehydrogenase [NAD(+)], cytoplasmic (GPD1)
2. alpha-Linolenoyl-CoA + Glycerol 3-phosphate => Coenzyme A + LPA(18:3(9Z,12Z,15Z)/0:0); catalyst: Glycerol-3-phosphate acyltransferase 1, mitochondrial (GPAM)
3. Myristoleoyl-CoA + LPA(18:3(9Z,12Z,15Z)/0:0) => Coenzyme A + PA(18:3(9Z,12Z,15Z)/14:1(9Z)); catalyst: 1-acyl-sn-glycerol-3-phosphate acyltransferase alpha (AGPAT1)
4. Water + PA(18:3(9Z,12Z,15Z)/14:1(9Z)) => DG(18:3(9Z,12Z,15Z)/14:1(9Z)/0:0) + Phosphate; catalyst: Phosphatidate phosphatase LPIN1 (LPIN1)
5. DG(18:3(9Z,12Z,15Z)/14:1(9Z)/0:0) + alpha-Linolenoyl-CoA => Coenzyme A + TG(18:3(9Z,12Z,15Z)/14:1(9Z)/18:3(9Z,12Z,15Z)); catalyst: Diacylglycerol O-acyltransferase 1 (DGAT1)

Linked pathways
Glycolysis via Dihydroxyacetone phosphate

Proteins
Glycerol-3-phosphate acyltransferase 1, mitochondrial (GPAM, Q9HCL2); Glycerol-3-phosphate dehydrogenase [NAD(+)], cytoplasmic (GPD1, P21695); 1-acyl-sn-glycerol-3-phosphate acyltransferase alpha (AGPAT1, Q99943); Diacylglycerol O-acyltransferase 1 (DGAT1, O75907); Phosphatidate phosphatase LPIN1 (LPIN1, Q14693)

Metabolites
Coenzyme A; DG(18:3(9Z,12Z,15Z)/14:1(9Z)/0:0); Dihydroxyacetone phosphate; Glycerol 3-phosphate; Hydrogen Ion; LPA(18:3(9Z,12Z,15Z)/0:0); Myristoleoyl-CoA; NAD; NADH; PA(18:3(9Z,12Z,15Z)/14:1(9Z)); Phosphate; TG(18:3(9Z,12Z,15Z)/14:1(9Z)/18:3(9Z,12Z,15Z)); Water; alpha-Linolenoyl-CoA

References
PMID 18238778, PMID 21873652, PMID 16214399, PMID 8944226, PMID 24549054, PMID 7772607, PMID 14702039, PMID 17974005